Latilactobacillus_curvatus_ELA214062_testmultiplegenomes (TheMEMOLab/SalmonMicrobialGenomeAtlas_SMGA), a genome-scale metabolic model of Latilactobacillus curvatus: subsystems with one or two reactions
The model file names no subsystems; reactions are grouped by the subsystem or pathway that their identifiers have in BiGG, VMH, KEGG or MetaCyc, so a group may be only a fragment of its pathway.

(aminomethyl)phosphonate degradation
1. diphosphate phosphohydrolase (R_rxn00001), EC 3.6.1.1
   H2O + Diphosphate => 2 Phosphate + H+  (cytosol)
   Genes: Latilactobacillus_curvatus_ELA214062__testmultiplegenomes.RAST.CDS.525

iron reduction and absorption
1. Fe2 plus NAD plus oxidoreductase (R_rxn00068), EC 1.16.1.7
   H+ + NAD+ + 2 Fe2+ <=> NADH + 2 Iron (Fe3+)  (cytosol)
   Genes: unknown gene

Nitrogen metabolism
1. carbonate hydro lyase carbon dioxide forming (R_rxn00102), EC 4.2.1.1
   H2O + CO2 => H+ + Bicarbonate  (cytosol)
   Genes: unknown gene
2. carbamate hydro lyase (R_rxn05064), EC 3.5.1.110, 4.2.1.104
   2 H+ + cbmt => CO2 + Ammonium  (cytosol)
   Genes: unknown gene

Riboflavin metabolism
1. ATP riboflavin 5 phosphotransferase (R_rxn00392), EC 2.7.1.26
   ATP + Riboflavin <=> ADP + H+ + FMN  (cytosol)
   Genes: Latilactobacillus_curvatus_ELA214062__testmultiplegenomes.RAST.CDS.783
2. ATP FMN adenylyltransferase (R_rxn00122), EC 2.7.7.2
   ATP + FMN => Diphosphate + FAD  (cytosol)
   Genes: Latilactobacillus_curvatus_ELA214062__testmultiplegenomes.RAST.CDS.783

Vitamin B6 metabolism
1. pyridoxal 5 phosphate phosphohydrolase (R_rxn00123), EC 3.1.3.74
   H2O + Pyridoxal 5'-phosphate => Phosphate + Pyridoxal  (cytosol)
   Genes: Latilactobacillus_curvatus_ELA214062__testmultiplegenomes.RAST.CDS.607
2. ATP pyridoxal 5 phosphotransferase (R_rxn00124), EC 2.7.1.35
   ATP + Pyridoxal => ADP + H+ + Pyridoxal 5'-phosphate  (cytosol)
   Genes: unknown gene

pyruvate fermentation to acetate and lactate I
1. pyruvate NAD plus 2 oxidoreductase CoA acetylating (R_rxn00154), EC 1.2.1.-, 1.2.1.M10, 1.2.4.1
   Pyruvate + NAD+ + CoA => CO2 + NADH + Acetyl-CoA  (cytosol)
   Genes: Latilactobacillus_curvatus_ELA214062__testmultiplegenomes.RAST.CDS.1336 or Latilactobacillus_curvatus_ELA214062__testmultiplegenomes.RAST.CDS.1335 or Latilactobacillus_curvatus_ELA214062__testmultiplegenomes.RAST.CDS.1333 or Latilactobacillus_curvatus_ELA214062__testmultiplegenomes.RAST.CDS.1334

Phenylalanine metabolism
1. acetaldehyde NAD plus oxidoreductase CoA acetylating (R_rxn00171), EC 1.2.1.10
   NAD+ + CoA + Acetaldehyde <=> H+ + NADH + Acetyl-CoA  (cytosol)
   Genes: (Latilactobacillus_curvatus_ELA214062__testmultiplegenomes.RAST.CDS.214 or Latilactobacillus_curvatus_ELA214062__testmultiplegenomes.RAST.CDS.477 or Latilactobacillus_curvatus_ELA214062__testmultiplegenomes.RAST.CDS.1575 or Latilactobacillus_curvatus_ELA214062__testmultiplegenomes.RAST.CDS.1574) or Latilactobacillus_curvatus_ELA214062__testmultiplegenomes.RAST.CDS.214
2. L Phenylalanine 2 oxoglutarate aminotransferase (R_rxn00493), EC 2.6.1.1, 2.6.1.5, 2.6.1.57
   2-Oxoglutarate + L-Phenylalanine <=> L-Glutamate + Phenylpyruvate  (cytosol)
   Genes: Latilactobacillus_curvatus_ELA214062__testmultiplegenomes.RAST.CDS.1103

Taurine and hypotaurine metabolism
1. acetyl CoA phosphate acetyltransferase (R_rxn00173), EC 2.3.1.8
   Phosphate + Acetyl-CoA <=> CoA + Acetyl phosphate  (cytosol)
   Genes: Latilactobacillus_curvatus_ELA214062__testmultiplegenomes.RAST.CDS.1220
2. ATP acetate phosphotransferase (R_rxn00225), EC 2.7.2.1, 2.7.2.15
   ATP + Acetate <=> ADP + Acetyl phosphate  (cytosol)
   Genes: Latilactobacillus_curvatus_ELA214062__testmultiplegenomes.RAST.CDS.622 or Latilactobacillus_curvatus_ELA214062__testmultiplegenomes.RAST.CDS.1265 or Latilactobacillus_curvatus_ELA214062__testmultiplegenomes.RAST.CDS.1154

Fatty Acid Degradation
1. Acetyl CoA acetyl CoA C acetyltransferase (R_rxn00178), EC 2.3.1.9
   2 Acetyl-CoA => CoA + Acetoacetyl-CoA  (cytosol)
   Genes: Latilactobacillus_curvatus_ELA214062__testmultiplegenomes.RAST.CDS.87 or Latilactobacillus_curvatus_ELA214062__testmultiplegenomes.RAST.CDS.87

superoxide radicals degradation
1. superoxide superoxide oxidoreductase (R_rxn00206), EC 1.15.1.1
   O2 + Hydrogen peroxide => 2 H+ + 2 Superoxide anion  (cytosol)
   Genes: Latilactobacillus_curvatus_ELA214062__testmultiplegenomes.RAST.CDS.1299

Pentose and glucuronate interconversions
1. UTP alpha D glucose 1 phosphate uridylyltransferase (R_rxn00213), EC 2.7.7.9
   UTP + D-Glucose 1-phosphate => Diphosphate + UDPglucose  (cytosol)
   Genes: Latilactobacillus_curvatus_ELA214062__testmultiplegenomes.RAST.CDS.96
2. L Arabitol NADP plus 1 oxidoreductase (R_rxn01291), EC 1.1.1.21
   NADP+ + L Arabinitol <=> H+ + NADPH + L-Arabinose  (cytosol)
   Genes: Latilactobacillus_curvatus_ELA214062__testmultiplegenomes.RAST.CDS.329 or Latilactobacillus_curvatus_ELA214062__testmultiplegenomes.RAST.CDS.328 or Latilactobacillus_curvatus_ELA214062__testmultiplegenomes.RAST.CDS.720

D-Alanine metabolism
1. alanine racemase (R_rxn00283), EC 5.1.1.1
   L-Alanine <=> D-Alanine  (cytosol)
   Genes: Latilactobacillus_curvatus_ELA214062__testmultiplegenomes.RAST.CDS.1658 or Latilactobacillus_curvatus_ELA214062__testmultiplegenomes.RAST.CDS.272
2. D alanine D alanine ligase ADP forming (R_rxn00851), EC 6.3.2.4
   ATP + 2 D-Alanine => ADP + Phosphate + H+ + D-Alanyl-D-alanine  (cytosol)
   Genes: Latilactobacillus_curvatus_ELA214062__testmultiplegenomes.RAST.CDS.696

Carbon fixation in photosynthetic organisms
1. D fructose 6 phosphate D erythrose 4 phosphate lyase adding phosphate acetyl phosphate forming (R_rxn00548), EC 4.1.2.22
   Phosphate + D-Fructose 6-phosphate <=> H2O + Acetyl phosphate + D-Erythrose 4-phosphate  (cytosol)
   Genes: Latilactobacillus_curvatus_ELA214062__testmultiplegenomes.RAST.CDS.268
2. Sedoheptulose 1 7 bisphosphate D glyceraldehyde 3 phosphate lyase (R_rxn01334), EC 4.1.2.-, 4.1.2.13
   Sedoheptulose 1,7-bisphosphate <=> D-Erythrose 4-phosphate + Dihydroxyacetone phosphate  (cytosol)
   Genes: Latilactobacillus_curvatus_ELA214062__testmultiplegenomes.RAST.CDS.129

pentose phosphate pathway (oxidative branch) I
1. D glucose 6 phosphate NADP plus 1 oxidoreductase (R_rxn00604), EC 1.1.1.363, 1.1.1.49
   NADP+ + D-Glucose 6-phosphate => H+ + NADPH + 6-phospho-D-glucono-1,5-lactone  (cytosol)
   Genes: Latilactobacillus_curvatus_ELA214062__testmultiplegenomes.RAST.CDS.212

Glycerolipid metabolism
1. ATP glycerol 3 phosphotransferase (R_rxn00615), EC 2.7.1.30
   ATP + Glycerol => ADP + H+ + Glycerol 3-phosphate  (cytosol)
   Genes: Latilactobacillus_curvatus_ELA214062__testmultiplegenomes.RAST.CDS.433
2. Glycerol NAD plus oxidoreductase (R_rxn00763), EC 1.1.1.-, 1.1.1.1, 1.1.1.21
   NAD+ + Glycerol <=> H+ + NADH + D-Glyceraldehyde  (cytosol)
   Genes: Latilactobacillus_curvatus_ELA214062__testmultiplegenomes.RAST.CDS.1574 or Latilactobacillus_curvatus_ELA214062__testmultiplegenomes.RAST.CDS.477 or Latilactobacillus_curvatus_ELA214062__testmultiplegenomes.RAST.CDS.1575 or Latilactobacillus_curvatus_ELA214062__testmultiplegenomes.RAST.CDS.214

Carbon fixation pathways in prokaryotes
1. propanoyl CoA NADP plus 2 oxidoreductase (R_rxn00668), EC 1.3.1.-, 1.3.1.84
   NADPH + Propenoyl-CoA <=> NADP+ + Propanoyl-CoA  (cytosol)
   Genes: Latilactobacillus_curvatus_ELA214062__testmultiplegenomes.RAST.CDS.1090

Valine, leucine and isoleucine degradation
1. acetyl CoA propanoyl CoA 2 C acetyltransferase (R_rxn00676), EC 2.3.1.16, 2.3.1.9
   Acetyl-CoA + Propanoyl-CoA <=> CoA + 2-Methyl-3-acetoacetyl-CoA  (cytosol)
   Genes: Latilactobacillus_curvatus_ELA214062__testmultiplegenomes.RAST.CDS.87

glycerol degradation V
1. Phosphoenolpyruvate glycerone phosphotransferase (R_rxn00745), EC 2.7.1.121
   Phosphoenolpyruvate + Dihydroxyacetone <=> Pyruvate + Dihydroxyacetone phosphate  (cytosol)
   Genes: Latilactobacillus_curvatus_ELA214062__testmultiplegenomes.RAST.CDS.67 or Latilactobacillus_curvatus_ELA214062__testmultiplegenomes.RAST.CDS.670 or Latilactobacillus_curvatus_ELA214062__testmultiplegenomes.RAST.CDS.670 or Latilactobacillus_curvatus_ELA214062__testmultiplegenomes.RAST.CDS.669 or Latilactobacillus_curvatus_ELA214062__testmultiplegenomes.RAST.CDS.668

choline-O-sulfate degradation
1. Choline sulfate sulfohydrolase (R_rxn00756), EC 3.1.6.6
   H2O + Choline sulfate => H+ + Choline + Sulfate  (cytosol)
   Genes: unknown gene

Biotin metabolism
1. biotin CoA ligase AMP forming (R_rxn00792), EC 6.2.1.11, 6.3.4.10, 6.3.4.11
   ATP + Biotin => Diphosphate + Biotinyl 5 AMP  (cytosol)
   Genes: Latilactobacillus_curvatus_ELA214062__testmultiplegenomes.RAST.CDS.1350
2. Biotinyl 5 AMP apo carboxylase ligase AMP forming (R_rxn06864), EC 6.3.4.10, 6.3.4.11, 6.3.4.15
   Biotinyl 5 AMP + Apocarboxylase (Lys residue) <=> H+ + AMP + Holocarboxylase (biotin covalent bound to Lys residue of apoC)  (cytosol)
   Genes: Latilactobacillus_curvatus_ELA214062__testmultiplegenomes.RAST.CDS.1350

Inositol phosphate metabolism
1. 1D myo Inositol 1 phosphate phosphohydrolase (R_rxn00881), EC 3.1.3.25
   H2O + 1D-myo-Inositol 1-phosphate => Phosphate + Myo-Inositol  (cytosol)
   Genes: Latilactobacillus_curvatus_ELA214062__testmultiplegenomes.RAST.CDS.1331
2. 1D myo Inositol 4 phosphate phosphohydrolase (R_rxn00882), EC 3.1.3.25
   H2O + 1D-myo-Inositol 4-phosphate => Phosphate + Myo-Inositol  (cytosol)
   Genes: Latilactobacillus_curvatus_ELA214062__testmultiplegenomes.RAST.CDS.1331

Valine, leucine and isoleucine biosynthesis
1. R01652 (R_rxn01208)
   H+ + 3-Carboxy-4-methyl-2-oxopentanoate => CO2 + 4-Methyl-2-oxopentanoate  (cytosol)
   Genes: unknown gene
2. pyruvate 2 oxobutanoate acetaldehydetransferase decarboxylating (R_rxn08043), EC 2.2.1.6
   H+ + Pyruvate + 2-Oxobutanoate => CO2 + (S)-2-Aceto-2-hydroxybutanoate  (cytosol)
   Genes: Latilactobacillus_curvatus_ELA214062__testmultiplegenomes.RAST.CDS.536

sedoheptulose bisphosphate bypass
1. ATP Sedoheptulose 7 phosphate 1 phosphotransferase (R_rxn01343), EC 2.7.1.11
   ATP + Sedoheptulose 7-phosphate => ADP + H+ + Sedoheptulose 1,7-bisphosphate  (cytosol)
   Genes: Latilactobacillus_curvatus_ELA214062__testmultiplegenomes.RAST.CDS.584

Synthesis and degradation of ketone bodies
1. acetyl CoA acetoacetyl CoA C acetyltransferase thioester hydrolysing carboxymethyl forming (R_rxn01454), EC 2.3.3.10, 4.1.3.5
   H2O + Acetyl-CoA + Acetoacetyl-CoA => H+ + CoA + Hydroxymethylglutaryl CoA  (cytosol)
   Genes: Latilactobacillus_curvatus_ELA214062__testmultiplegenomes.RAST.CDS.85

Biosynthesis of siderophore group nonribosomal peptides
1. Isochorismate pyruvate hydrolase (R_rxn02177), EC 3.3.2.1
   H2O + Isochorismate => Pyruvate + 2,3-Dihydro-2,3-dihydroxybenzoate  (cytosol)
   Genes: Latilactobacillus_curvatus_ELA214062__testmultiplegenomes.RAST.CDS.1129 or Latilactobacillus_curvatus_ELA214062__testmultiplegenomes.RAST.CDS.1130

Benzoate degradation
1. 4 Carboxymuconolactone carboxy lyase (R_rxn02483), EC 4.1.1.44
   H+ + 2c25dho => CO2 + 5-Oxo-4,5-dihydrofuran-2-acetate  (cytosol)
   Genes: Latilactobacillus_curvatus_ELA214062__testmultiplegenomes.RAST.CDS.1701

Lysine degradation
1. R04175 (R_rxn02916)
   6-Amino-2-oxohexanoate => H2O + H+ + Delta1-Piperideine-2-carboxylate  (cytosol)
   Genes: unknown gene

Tryptophan metabolism
1. R04293 (R_rxn02989)
   2 Amino 3 carboxymuconate semialdehyde => H2O + Quinolinate  (cytosol)
   Genes: unknown gene

rubber biosynthesis
1. Farnesyl diphosphate Isopentenyl diphosphate farnesyl cistransferase (R_rxn03843), EC 2.5.1.-
   Isopentenyl diphosphate + Farnesyl diphosphate => H+ + Diphosphate + Trans,trans,cis-Geranylgeranyl diphosphate  (cytosol)
   Genes: Latilactobacillus_curvatus_ELA214062__testmultiplegenomes.RAST.CDS.805

poly(ribitol phosphate) wall teichoic acid biosynthesis I (B. subtilis)
1. UDP N acetyl D mannosamine N acetyl beta D glucosaminyldiphosphoundecaprenol beta 1 4 N acetylmannosaminyltransferase (R_rxn03852), EC 2.4.1.187
   UDP-N-acetyl-D-mannosamine + Undecaprenyl diphospho N-acetyl-glucosamine <=> UDP + acbdma14gapuc  (cytosol)
   Genes: Latilactobacillus_curvatus_ELA214062__testmultiplegenomes.RAST.CDS.175

Butirosin and neomycin biosynthesis
1. FMNH2 NADP plus oxidoreductase (R_rxn03975), EC 1.5.1.-, 1.5.1.29, 1.5.1.38
   2 H+ + FMN + NADPH => NADP+ + Reduced FMN  (cytosol)
   Genes: Latilactobacillus_curvatus_ELA214062__testmultiplegenomes.RAST.CDS.913

Sulfur metabolism
1. adenosine 3 5 bisphosphate sulfite oxidized thioredoxin oxidoreductase 3 phosphoadenosine 5 phosphosulfate forming (R_rxn05239), EC 1.8.4.8
   Reduced thioredoxin + 3'-Phosphoadenylyl sulfate => H+ + Adenosine 3',5'-bisphosphate + Oxidized thioredoxin + Sulfite  (cytosol)
   Genes: Latilactobacillus_curvatus_ELA214062__testmultiplegenomes.RAST.CDS.197 or Latilactobacillus_curvatus_ELA214062__testmultiplegenomes.RAST.CDS.1836 or Latilactobacillus_curvatus_ELA214062__testmultiplegenomes.RAST.CDS.1777

ophiobolin F biosynthesis
1. geranylgeranyl diphosphate isopentenyl diphosphate transtransferase (R_rxn05287), EC 2.5.1.81
   Isopentenyl diphosphate + Geranylgeranyl diphosphate => H+ + Diphosphate + All trans Pentaprenyl diphosphate  (cytosol)
   Genes: Latilactobacillus_curvatus_ELA214062__testmultiplegenomes.RAST.CDS.609 or Latilactobacillus_curvatus_ELA214062__testmultiplegenomes.RAST.CDS.608

1,3-propanediol biosynthesis (engineered)
1. D glucose transport in via proton symport (R_rxn05573)
   D-Glucose [extracellular space] + H+ [extracellular space] => H+ [cytosol] + D-Glucose [cytosol]
   Genes: Latilactobacillus_curvatus_ELA214062__testmultiplegenomes.RAST.CDS.764

glycerol degradation I
1. RXN0 1683cemaizeexpGLYCEROL (R_rxn05581)
   Glycerol [cytosol] <=> Glycerol [extracellular space]
   Genes: Latilactobacillus_curvatus_ELA214062__testmultiplegenomes.RAST.CDS.1028 or Latilactobacillus_curvatus_ELA214062__testmultiplegenomes.RAST.CDS.431 or Latilactobacillus_curvatus_ELA214062__testmultiplegenomes.RAST.CDS.1526

Lipoic acid metabolism
1. ATP lipoate adenylyltransferase (R_rxn07584), EC 2.7.7.63
   ATP + Lipoate => Diphosphate + Lipoyl-AMP(1-)  (cytosol)
   Genes: Latilactobacillus_curvatus_ELA214062__testmultiplegenomes.RAST.CDS.483
2. ATP lipoate adenylyltransferase (R_rxn15699), EC 2.7.7.63
   ATP + Lipoate => Diphosphate + Lipoyl-AMP(1-)  (cytosol)
   Genes: Latilactobacillus_curvatus_ELA214062__testmultiplegenomes.RAST.CDS.483

9-decynoate biosynthesis
1. acyl acyl carrier protein synthetase n C10 0 (R_rxn08021), EC 6.2.1.20
   ATP + ACP + Decanoate (n-C10:0) => H+ + Diphosphate + AMP + Decanoyl-ACP (n-C10:0ACP)  (cytosol)
   Genes: Latilactobacillus_curvatus_ELA214062__testmultiplegenomes.RAST.CDS.383

enterobacterial common antigen biosynthesis
1. UDP N acetyl D glucosamine undecaprenyl phosphate N acetyl D glucosamine phosphotransferase (R_rxn08040), EC 2.7.8.33
   UDP-N-acetyl-D-glucosamine + Undecaprenyl phosphate <=> UMP + Undecaprenyl diphospho N-acetyl-glucosamine  (cytosol)
   Genes: Latilactobacillus_curvatus_ELA214062__testmultiplegenomes.RAST.CDS.1192

superpathway of chorismate metabolism
1. 1 4 dihydroxy 2 naphthoate octaprenyltransferase (R_rxn08333), EC 2.5.1.74
   1,4-Dihydroxy-2-naphthoate + All-trans-Octaprenyl diphosphate => Diphosphate + CO2 + 2-Demethylmenaquinol 8  (cytosol)
   Genes: unknown gene
2. ADOMET DMK METHYLTRANSFER RXNc (R_rxn08130), EC 2.1.1.163
   S-Adenosyl-L-methionine + 2-Demethylmenaquinol 8 => H+ + S-Adenosyl-L-homocysteine + Menaquinol 8  (cytosol)
   Genes: unknown gene

ATP biosynthesis
1. F1 ATPase (R_rxn08173), EC 3.6.3.14, 7.1.2.2
   ADP [cytosol] + Phosphate [cytosol] + 4 H+ [extracellular space] <=> ATP [cytosol] + H2O [cytosol] + 3 H+ [cytosol]
   Genes: Latilactobacillus_curvatus_ELA214062__testmultiplegenomes.RAST.CDS.991 or (Latilactobacillus_curvatus_ELA214062__testmultiplegenomes.RAST.CDS.986 and Latilactobacillus_curvatus_ELA214062__testmultiplegenomes.RAST.CDS.989 and Latilactobacillus_curvatus_ELA214062__testmultiplegenomes.RAST.CDS.987 and Latilactobacillus_curvatus_ELA214062__testmultiplegenomes.RAST.CDS.985 and Latilactobacillus_curvatus_ELA214062__testmultiplegenomes.RAST.CDS.988) or Latilactobacillus_curvatus_ELA214062__testmultiplegenomes.RAST.CDS.992

glycerol-3-phosphate to cytochrome bo oxidase electron transfer
1. sn glycerol 3 phosphate ubiquinone 8 oxidoreductase (R_rxn08556), EC 1.1.5.3, 1.1.99.5
   Glycerol 3-phosphate + Ubiquinone-8 => Dihydroxyacetone phosphate + Ubiquinol-8  (cytosol)
   Genes: Latilactobacillus_curvatus_ELA214062__testmultiplegenomes.RAST.CDS.432
2. anaerobic glycerol 3 phosphate dehydrogenase (R_rxn08558), EC 1.1.5.3, 1.1.99.5
   Glycerol 3-phosphate + 2-Demethylmenaquinone 8 => Dihydroxyacetone phosphate + 2-Demethylmenaquinol 8  (cytosol)
   Genes: Latilactobacillus_curvatus_ELA214062__testmultiplegenomes.RAST.CDS.432

Lipid A-core biosynthesis (E. coli K-12)
1. RXN0 5118c (R_rxn08710), EC 2.4.-.-
   3 H+ + ADP-L-glycero-D-manno-heptose + KDO(2)-lipid (A) => ADP + Heptosyl-kdo2-lipidA  (cytosol)
   Genes: unknown gene
2. RXN0 5061c (R_rxn08711), EC 2.-.-.-
   ADP-L-glycero-D-manno-heptose + Heptosyl-kdo2-lipidA => ADP + Heptosyl-heptosyl-kdo2-lipidA  (cytosol)
   Genes: unknown gene

superpathway of methylglyoxal degradation
1. DLACTDEHYDROGFAD RXNcmetaexpCPD 9956 (R_rxn08783), EC 1.1.-.-, 1.1.2.4, 1.1.5.-
   D-Lactate + Ubiquinone-8 => Pyruvate + Ubiquinol-8  (cytosol)
   Genes: Latilactobacillus_curvatus_ELA214062__testmultiplegenomes.RAST.CDS.796

aerobic respiration I (cytochrome c)
1. dihydronicotinamide adenine dinucleotide coenzyme Q reductase (R_rxn08975), EC 1.6.5.2, 1.6.5.3, 1.6.5.9
   H+ + NADH + Ubiquinone-8 => NAD+ + Ubiquinol-8  (cytosol)
   Genes: Latilactobacillus_curvatus_ELA214062__testmultiplegenomes.RAST.CDS.1063 or (Latilactobacillus_curvatus_ELA214062__testmultiplegenomes.RAST.CDS.593 or Latilactobacillus_curvatus_ELA214062__testmultiplegenomes.RAST.CDS.1167)

heterolactic fermentation
1. RXN 3341c (R_rxn11040), EC 1.1.1.343, 1.1.1.44
   NAD+ + 6-Phospho-D-gluconate => CO2 + NADH + D-Ribulose 5-phosphate  (cytosol)
   Genes: Latilactobacillus_curvatus_ELA214062__testmultiplegenomes.RAST.CDS.1073 or Latilactobacillus_curvatus_ELA214062__testmultiplegenomes.RAST.CDS.265

Butanoate metabolism
1. S 2 Hydroxy 2 methyl 3 oxobutanoate carboxy lyase (R_rxn15383), EC 4.1.1.5
   H+ + alac_S => CO2 + actn_R  (cytosol)
   Genes: Latilactobacillus_curvatus_ELA214062__testmultiplegenomes.RAST.CDS.535

biotin biosynthesis I
1. RXN 11478c (R_rxn21859), EC 1.3.1.10
   H+ + NADPH + Enoylglutaryl-ACP-methyl-esters <=> NADP+ + Glutaryl-ACP-methyl-esters  (cytosol)
   Genes: Latilactobacillus_curvatus_ELA214062__testmultiplegenomes.RAST.CDS.1348 or Latilactobacillus_curvatus_ELA214062__testmultiplegenomes.RAST.CDS.1349

thiamine diphosphate biosynthesis I (E. coli)
1. thiamin phosphate synthase (R_rxn23043), EC 2.5.1.3
   2 H+ + 2-Methyl-4-amino-5-hydroxymethylpyrimidine diphosphate + 2-[(2R,5Z)-2-Carboxy-4-methylthiazol-5(2H)-ylidene]ethyl phosphate => Diphosphate + CO2 + Thiamin monophosphate  (cytosol)
   Genes: Latilactobacillus_curvatus_ELA214062__testmultiplegenomes.RAST.CDS.688

L-lysine degradation VII
1. RXN 8243c (R_rxn24718)
   Hydrogen peroxide + 6-Amino-2-oxohexanoate => H2O + CO2 + 5-Aminopentanoate  (cytosol)
   Genes: unknown gene

methanogenesis from H2 and CO2
1. R_rxn46184, EC 1.2.7.12
   H2O + 2 Oxidized ferredoxin + Formyl-methanofurans <=> H+ + CO2 + 2 Reduced ferredoxin + Methanofurans  (cytosol)
   Genes: Latilactobacillus_curvatus_ELA214062__testmultiplegenomes.RAST.CDS.1208 or Latilactobacillus_curvatus_ELA214062__testmultiplegenomes.RAST.CDS.1207